One subsystem of Lactobacillus reuteri lpuph (Tjmoutinho/Lactobacillus), a genome-scale metabolic model of Limosilactobacillus reuteri subsp. murium: 10 reactions and 13 genes.
The model file names no subsystems; reactions are grouped by the subsystem or pathway that their identifiers have in BiGG, VMH, KEGG or MetaCyc, so a group may be only a fragment of its pathway.

1. ATP:D-ribulose 5-phosphotransferase, EC 2.7.1.16, 2.7.1.47
   ATP + D-Ribulose ⇌ ADP + H+ + D-Ribulose5-phosphate  (cytosol)
   Genes: 863368_._3_._peg_._1869 or 863368_._3_._peg_._615

2. D-xylose aldose-ketose-isomerase, EC 5.3.1.5
   Xylose ⇌ D-Lyxulose  (cytosol)
   Genes: 863368_._3_._peg_._1469

3. ATP:D-xylulose 5-phosphotransferase, EC 2.7.1.17
   ATP + D-Lyxulose ⇌ ADP + H+ + D-Xylulose5-phosphate  (cytosol)
   Genes: 863368_._3_._peg_._1472

4. L-ribulose-5-phosphate 4-epimerase, EC 5.1.3.4
   L-ribulose-5-phosphate ⇌ D-Xylulose5-phosphate  (cytosol)
   Genes: 863368_._3_._peg_._1868

5. UTP:alpha-D-glucose-1-phosphate uridylyltransferase, EC 2.7.7.9
   UTP + Glucose-1-phosphate ⇌ PPi + UDP-glucose  (cytosol)
   Genes: 863368_._3_._peg_._699

6. L-Arabitol:NADP+ 1-oxidoreductase, EC 1.1.1.21
   NADP + L-Lyxitol ⇌ NADPH + H+ + L-Arabinose  (cytosol)
   Genes: 863368_._3_._peg_._1228 or 863368_._3_._peg_._1865 or 863368_._3_._peg_._255 or 863368_._3_._peg_._29

7. L-Arabinose aldose-ketose-isomerase, EC 5.3.1.4
   L-Arabinose ⇌ L-Ribulose  (cytosol)
   Genes: 863368_._3_._peg_._1867

8. ATP:L-ribulose 5-phosphotransferase, EC 2.7.1.16
   ATP + L-Ribulose ⇌ ADP + H+ + L-ribulose-5-phosphate  (cytosol)
   Genes: 863368_._3_._peg_._1869

9. L-ribulose-5-phosphate 3-epimerase, EC 5.-.-.-, 5.1.3.1, 5.1.3.22
   L-ribulose-5-phosphate ⇌ L-Xylulose 5-phosphate  (cytosol)
   Genes: 863368_._3_._peg_._566

10. L-xylulose 1-phosphate glycolaldehyde-lyase (glycerone-phosphate-forming), EC 4.1.2.19
   L-Xylulose 1-phosphate ⇌ Glycerone-phosphate + Glycolaldehyde  (cytosol)
   Genes: 863368_._3_._peg_._1291

Genes: 863368_._3_._peg_._1472, 863368_._3_._peg_._1868, 863368_._3_._peg_._1869, 863368_._3_._peg_._615, 863368_._3_._peg_._1867, 863368_._3_._peg_._1469, 863368_._3_._peg_._699, 863368_._3_._peg_._566, 863368_._3_._peg_._1228, 863368_._3_._peg_._1865, 863368_._3_._peg_._255, 863368_._3_._peg_._29, 863368_._3_._peg_._1291

Subsystem: Pentose and glucuronate interconversions